Biosynthesis of vancomycin group antibiotics in Burkholderia xenovorans (strain LB400)
Subsystem of Path2Models BMID000000141567, a genome-scale metabolic model of Burkholderia xenovorans (strain LB400). It holds 1 reaction and 6 genes.
The model assigns no subsystems; reactions are grouped by the KEGG pathway of their KEGG reaction, so a group may be only a fragment of its pathway. Arrows are two-way because the pipeline did not curate directions.

1. dTDPglucose 4,6-hydro-lyase (MNXR5009_i), EC 4.2.1.46
   H2O + dTDP-4-dehydro-6-deoxy-alpha-D-glucose <-> dTDP-alpha-D-glucose  (intracellular)
   Genes: Bxe_A3727 or Bxe_A3803 or Bxe_B1714 or MetaCyc_GJII_5932_MONOMER or MetaCyc_GJII_667_MONOMER or MetaCyc_GJII_743_MONOMER